One subsystem of GCA_010120595.1 (dienerlab/2026_strain_course), a genome-scale metabolic model of an organism or community that the file does not name: 11 reactions and 4 genes.

1. L-Leucine:2-oxoglutarate aminotransferase, EC 2.6.1.42
   2-Oxoglutarate + L-Leucine ⇌ L-Glutamate + 4MOP  (cytosol)
   Genes: CP038020_1_1113

2. L-Valine:2-oxoglutarate aminotransferase, EC 2.6.1.42
   2-Oxoglutarate + L-Valine ⇌ L-Glutamate + 3-Methyl-2-oxobutanoate  (cytosol)
   Genes: CP038020_1_1113

3. L-Isoleucine:2-oxoglutarate aminotransferase, EC 2.6.1.42
   2-Oxoglutarate + L-Isoleucine ⇌ L-Glutamate + 3MOP  (cytosol)
   Genes: CP038020_1_1113

4. (S)-3-methyl-2-oxopentanoate:NAD+ 2-oxidoreductase (CoA-methylbutanoylating), EC 1.2.1.25
   NAD + CoA + 3MOP → CO2 + NADH + 2-Methylbutyryl-CoA  (cytosol)
   Genes: CP038020_1_1610

5. 3-methyl-2-oxobutanoate:NAD+ oxidoreductase (CoA-mehtylpropanoylating), EC 1.2.1.25
   NAD + CoA + 3-Methyl-2-oxobutanoate → CO2 + NADH + Isobutyryl-CoA  (cytosol)
   Genes: CP038020_1_1610

6. 4-methyl-2-oxopentanoate:NAD+ oxidoreductase (CoA-mehtylpropanoylating), EC 1.2.1.25
   NAD + CoA + 4MOP → CO2 + NADH + Isovaleryl-CoA  (cytosol)
   Genes: CP038020_1_1610

7. 3-Methylbutanoyl-CoA:(acceptor) 2,3-oxidoreductase, EC 1.3.8.4
   H+ + FAD + Isovaleryl-CoA → FADH2 + Dimethylacryloyl-CoA  (cytosol)
   Genes: CP038020_1_1233

8. 3-Methylcrotonoyl-CoA:carbon-dioxide ligase (ADP-forming), EC 6.4.1.4
   ATP + H2CO3 + Dimethylacryloyl-CoA → Phosphate + H+ + ADP + 3-Methylglutaconyl-CoA  (cytosol)
   Genes: CP038020_1_854

9. (S)-3-Hydroxy-3-methylglutaryl-CoA hydro-lyase (trans-3-methylglutaconyl-CoA-forming), EC 4.2.1.18
   HMG-CoA ⇌ H2O + 3-Methylglutaconyl-CoA  (cytosol)

10. (S)-3-hydroxy-3-methylglutaryl-CoA acetoacetate-lyase (acetyl-CoA-forming), EC 4.1.3.4
   HMG-CoA → Acetyl-CoA + Acetoacetate  (cytosol)

11. 3-hydroxy-3-(4-methylpent-3-en-1-yl)glutaryl-CoA acetate-lyase (7-methyl-3-oxooct-6-enoyl-CoA-forming), EC 4.1.3.4
   3-Hydroxy-3-(4-methylpent-3-en-1-yl)glutaryl-CoA ⇌ Acetate + 7-Methyl-3-oxo-6-octenoyl-CoA  (cytosol)

Genes: CP038020_1_1113, CP038020_1_1610, CP038020_1_1233, CP038020_1_854

Subsystem: L-leucine degradation I